Transport, Outer Membrane Porin in an organism or community that the file does not name
Subsystem of CP015225 (sDiegoMart/coralme), a genome-scale metabolic model of an organism or community that the file does not name. It holds 116 reactions and 6 genes.
The model file names no subsystems; reactions are grouped by the subsystem or pathway that their identifiers have in BiGG, VMH, KEGG or MetaCyc, so a group may be only a fragment of its pathway.

reaction | equation | compartment | EC | gene rule | PMID
4-aminobutyrate transport via diffusion (extracellular to periplasm) | 4-Aminobutanoate [extracellular space] <=> 4-Aminobutanoate [periplasm] | several | - | - | -
Acetate transport via diffusion (extracellular to periplasm) | Acetate [extracellular space] <=> Acetate [periplasm] | several | - | - | -
Adenine transport via diffusion (extracellular to periplasm) | Adenine [extracellular space] <=> Adenine [periplasm] | several | - | - | -
Alpha-ketoglutarate transport via diffusion (extracellular to periplasm) | 2-Oxoglutarate [extracellular space] <=> 2-Oxoglutarate [periplasm] | several | - | - | -
L-alanine transport via diffusion (extracellular to periplasm) | L-Alanine [extracellular space] <=> L-Alanine [periplasm] | several | - | - | -
Allantoin transport via diffusion (extracellular to periplasm) | Allantoin [extracellular space] <=> Allantoin [periplasm] | several | - | - | -
L-arabinose transport via diffusion (extracellular to periplasm) | L-Arabinose [extracellular space] <=> L-Arabinose [periplasm] | several | - | - | -
L-aspartate transport via diffusion (extracellular to periplasm) | L-Aspartate [extracellular space] <=> L-Aspartate [periplasm] | several | - | - | -
Butanesulfonate transport via diffusion (extracellular to periplasm) | Butanesulfonate [extracellular space] <=> Butanesulfonate [periplasm] | several | - | G_PA14_03800 | -
Calcium (Ca+2) transport via diffusion (extracellular to periplasm) | Calcium [extracellular space] <=> Calcium [periplasm] | several | 3.6.3.8 | - | -
Cadmium (Cd+2) transport via diffusion (extracellular to periplasm) | Cadmium [extracellular space] <=> Cadmium [periplasm] | several | - | - | -
Chloride (Cl-1) transport via diffusion (extracellular to periplasm) | Chloride [extracellular space] <=> Chloride [periplasm] | several | - | - | -
Chloramphenicol transport via diffusion (extracellular to periplasm) | Chloramphenicol [extracellular space] <=> Chloramphenicol [periplasm] | several | - | - | -
CO2 transport via diffusion (extracellular to periplasm) | CO2 [extracellular space] <=> CO2 [periplasm] | several | - | G_PA_s0001 | -
Cobalt (Co+2) transport via diffusion (extracellular to periplasm) | Co2+ [extracellular space] <=> Co2+ [periplasm] | several | - | - | -
L-carnitine transport via diffusion (extracellular to periplasm) | L-Carnitine [extracellular space] <=> L-Carnitine [periplasm] | several | - | - | -
Cytosine transport via diffusion (extracellular to periplasm) | Cytosine [extracellular space] <=> Cytosine [periplasm] | several | - | - | -
Copper (Cu+2) transport via diffusion (extracellular to periplasm) | Cu2+ [extracellular space] <=> Cu2+ [periplasm] | several | - | - | -
Copper (Cu+1) transport via diffusion (extracellular to periplasm) | Cu+ [extracellular space] <=> Cu+ [periplasm] | several | - | - | -
D-lactate transport via diffusion (extracellular to periplasm) | D-Lactate [extracellular space] <=> D-Lactate [periplasm] | several | - | - | -
Ethanolamine transport via diffusion (extracellular) | Ethanolamine [extracellular space] <=> Ethanolamine [periplasm] | several | - | - | -
Ethanesulfonate transport via diffusion (extracellular to periplasm) | Ethanesulfonate [extracellular space] <=> Ethanesulfonate [periplasm] | several | - | G_PA14_03800 | -
Ethanol transport via diffusion (extracellular to periplasm) | Ethanol [extracellular space] <=> Ethanol [periplasm] | several | - | - | -
Iron (II) transport via diffusion (extracellular to periplasm) | Fe2+ [extracellular space] <=> Fe2+ [periplasm] | several | - | - | -
Formate transport via diffusion (extracellular to periplasm) | Formate [extracellular space] <=> Formate [periplasm] | several | - | - | -
Fumarate transport via diffusion (extracellular to periplasm) | Fumarate [extracellular space] <=> Fumarate [periplasm] | several | - | - | -
Glycero-3-phosphocholine transport via diffusion (extracellular to periplasm) | Sn-Glycero-3-phosphocholine [extracellular space] <=> Sn-Glycero-3-phosphocholine [periplasm] | several | - | - | -
Glycero-3-phospho-1-inositol transport via diffusion (extracellular to periplasm) | Sn-Glycero-3-phospho-1-inositol [extracellular space] <=> Sn-Glycero-3-phospho-1-inositol [periplasm] | several | - | - | -
Glycerophosphserine transport via diffusion (extracellular to periplasm) | Glycerophosphoserine [extracellular space] <=> Glycerophosphoserine [periplasm] | several | - | - | -
D-galactonate transport via diffusion (extracellular to periplasm) | D-Galactonate [extracellular space] <=> D-Galactonate [periplasm] | several | - | - | -
D-galactarte transport via diffusion (extracellular to periplasm) | D-Galactarate [extracellular space] <=> D-Galactarate [periplasm] | several | - | - | -
D-galacturonate transport via diffusion (extracellular to periplasm) | D-Galacturonate [extracellular space] <=> D-Galacturonate [periplasm] | several | - | - | -
D-glucarate transport via diffusion (extracellular to periplasm) | D-Glucarate [extracellular space] <=> D-Glucarate [periplasm] | several | - | - | -
Glucose transport via diffusion (extracellular to periplasm) | D-Glucose [extracellular space] <=> D-Glucose [periplasm] | several | - | G_PA14_23030 | -
D-glucuronat transport via diffusion (extracellular to periplasm) | D-Glucuronate [extracellular space] <=> D-Glucuronate [periplasm] | several | - | - | -
Glyceraldehyde transport via diffusion (extracellular to periplasm) | D-Glyceraldehyde [extracellular space] <=> D-Glyceraldehyde [periplasm] | several | - | - | -
Glycine betaine transport via diffusion (extracellular to periplasm) | Glycine betaine [extracellular space] <=> Glycine betaine [periplasm] | several | - | - | -
Glycerol-2-phosphate transport via diffusion (extracellular to periplasm) | Glycerol 2-phosphate [extracellular space] <=> Glycerol 2-phosphate [periplasm] | several | - | - | -
Glycerol transport via diffusion (extracellular to periplasm) | Glycerol [extracellular space] <=> Glycerol [periplasm] | several | - | G_PA14_23030 | -
H2O transport via diffusion (extracellular to periplasm) | H2O [extracellular space] <=> H2O [periplasm] | several | - | G_PA_s0001 | -
Hydrogen transport via diffusion (extracellular to periplasm) | H2 [extracellular space] <=> H2 [periplasm] | several | - | - | -
Mercury (Hg+2) transport via diffusion (extracellular to periplasm) | Hg2+ [extracellular space] <=> Hg2+ [periplasm] | several | - | - | -
L-homoserine transport via diffusion (extracellular to periplasm) | L-Homoserine [extracellular space] <=> L-Homoserine [periplasm] | several | - | - | -
Proton transport via diffusion (extracellular to periplasm) | H+ [extracellular space] <=> H+ [periplasm] | several | - | - | -
Hypoxanthine transport via diffusion (extracellular to periplasm) | Hypoxanthine [extracellular space] <=> Hypoxanthine [periplasm] | several | - | - | -
L-isoleucine transport via diffusion (extracellular to periplasm) | L-Isoleucine [extracellular space] <=> L-Isoleucine [periplasm] | several | - | - | -
Inositol transport via diffusion (extracellular to periplasm) | Myo-Inositol [extracellular space] <=> Myo-Inositol [periplasm] | several | - | - | -
Isethionate transport via diffusion (extracellular to periplasm) | Isethionic acid [extracellular space] <=> Isethionic acid [periplasm] | several | - | G_PA14_03800 | -
Potassium transport via diffusion (extracellular to periplasm) | Potassium [extracellular space] <=> Potassium [periplasm] | several | - | - | -
L-leucine transport via diffusion (extracellular to periplasm) | L-Leucine [extracellular space] <=> L-Leucine [periplasm] | several | - | - | -
L-lactate transport via diffusion (extracellular to periplasm) | L-Lactate [extracellular space] <=> L-Lactate [periplasm] | several | - | - | -
Malate transport via diffusion (extracellular to periplasm) | L-Malate [extracellular space] <=> L-Malate [periplasm] | several | - | - | -
Methanol transport via diffusion (extracellular to periplasm) | Methanol [extracellular space] <=> Methanol [periplasm] | several | - | G_PA_s0001 | -
Magnesium (Mg+2) transport via diffusion (extracellular to periplasm) | Magnesium [extracellular space] <=> Magnesium [periplasm] | several | - | - | -
Manganese (Mn+2) transport via diffusion (extracellular to periplasm) | Mn2+ [extracellular space] <=> Mn2+ [periplasm] | several | - | - | -
Molybdate transport via diffusion (extracellular to periplasm) | Molybdate [extracellular space] <=> Molybdate [periplasm] | several | - | - | -
Methanesulfonate transport via diffusion (extracellular to periplasm) | Methanesulfonate [extracellular space] <=> Methanesulfonate [periplasm] | several | - | G_PA14_03800 | -
Sodium transport via diffusion (extracellular to periplasm) | Sodium [extracellular space] <=> Sodium [periplasm] | several | - | - | -
Ammonia transport via diffusion (extracellular to periplasm) | Ammonium [extracellular space] <=> Ammonium [periplasm] | several | - | - | -
Nickel transport via diffusion (extracellular to periplasm) | Nickel [extracellular space] <=> Nickel [periplasm] | several | - | - | -
Nitrite transport via diffusion (extracellular to periplasm) | Nitrite [extracellular space] <=> Nitrite [periplasm] | several | - | - | -
Nitric oxide transport via diffusion (extracellular to periplasm) | Nitric oxide [extracellular space] <=> Nitric oxide [periplasm] | several | - | - | -
Oxaloacetate transport via diffusion extracellular to periplasm | Oxaloacetate [extracellular space] <=> Oxaloacetate [periplasm] | several | 5.3.2.2 | - | -
Orotate transport via diffusion (extracellular to periplasm) | Orotate [extracellular space] <=> Orotate [periplasm] | several | - | - | -
L-phenylalanine transport via diffusion (extracellular to periplasm) | L-Phenylalanine [extracellular space] <=> L-Phenylalanine [periplasm] | several | - | - | -
Phosphate transport via diffusion (extracellular to periplasm) | Phosphate [extracellular space] <=> Phosphate [periplasm] | several | - | G_PA14_21620 | -
Propionate transport via diffusion | Propionate (n-C3:0) [extracellular space] <=> Propionate (n-C3:0) [periplasm] | several | - | - | -
3-phenylpropionate transport via diffusion (extracellular to periplasm) | Phenylpropanoate [extracellular space] <=> Phenylpropanoate [periplasm] | several | - | - | -
Phosphonate transport via diffusion (extracellular to periplasm) | Phosphonate [extracellular space] <=> Phosphonate [periplasm] | several | - | - | -
L-proline transport via diffusion (extracellular to periplasm) | L-Proline [extracellular space] <=> L-Proline [periplasm] | several | - | G_PA14_29220 | -
Pyruvate transport via diffusion (extracellular to periplasm) | Pyruvate [extracellular space] <=> Pyruvate [periplasm] | several | - | - | -
Ribose transport via diffusion (extracellular to periplasm) | D-Ribose [extracellular space] <=> D-Ribose [periplasm] | several | - | - | -
Sulfite transport via diffusion (extracellular to periplasm) | Sulfite [extracellular space] <=> Sulfite [periplasm] | several | - | - | -
Sulfate transport via diffusion (extracellular to periplasm) | Sulfate [extracellular space] <=> Sulfate [periplasm] | several | - | - | -
Succinate transport via diffusion (extracellular to periplasm) | Succinate [extracellular space] <=> Succinate [periplasm] | several | - | - | -
Sulfoaceate transport via diffusion (extracellular to periplasm) | Sulfoacetate [extracellular space] <=> Sulfoacetate [periplasm] | several | - | G_PA14_03800 | -
D-tartrate transport via diffusion (extracellular to periplasm) | D-tartrate [extracellular space] <=> D-tartrate [periplasm] | several | - | - | -
Taurine transport via diffusion (extracellular to periplasm) | Taurine [extracellular space] <=> Taurine [periplasm] | several | - | G_PA14_03800 | -
L-tryptophan transport via diffusion (extracellular to periplasm) | L-Tryptophan [extracellular space] <=> L-Tryptophan [periplasm] | several | - | - | -
Thiosulfate transport via diffusion (extracellular to periplasm) | Thiosulfate [extracellular space] <=> Thiosulfate [periplasm] | several | - | - | -
Tetracycline transport via diffusion (extracellular to periplasm) | Tetracycline [extracellular space] <=> Tetracycline [periplasm] | several | - | - | -
Urea transport via diffusion (extracellular to periplasm) | Urea [extracellular space] <=> Urea [periplasm] | several | - | - | -
L-valine transport via diffusion (extracellular to periplasm) | L-Valine [extracellular space] <=> L-Valine [periplasm] | several | - | - | -
Xanthine transport via diffusion (extracellular to periplasm) | Xanthine [extracellular space] <=> Xanthine [periplasm] | several | - | - | -
Zinc (Zn+2) transport via diffusion (extracellular to periplasm) | Zinc [extracellular space] <=> Zinc [periplasm] | several | - | - | -
L-asparagine transport via diffusion (extracellular to periplasm) | L-Asparagine [extracellular space] <=> L-Asparagine [periplasm] | several | - | - | -
Arsenite transport via diffusion (extracellular to periplasm) | Arsenite [extracellular space] <=> Arsenite [periplasm] | several | - | - | -
L-glutamine transport via diffusion (extracellular to periplasm) | L-Glutamine [extracellular space] <=> L-Glutamine [periplasm] | several | - | - | -
D-Malate transport via diffusion (extracellular to periplasm) | D-Malate [extracellular space] <=> D-Malate [periplasm] | several | - | - | -
Deoxyinosine transport via diffusion (extracellular to periplasm) | Deoxyinosine [extracellular space] <=> Deoxyinosine [periplasm] | several | - | - | -
Cytidine transport via diffusion (extracellular to periplasm) | Cytidine [extracellular space] <=> Cytidine [periplasm] | several | - | - | -
Thiamine transport via diffusion (extracellular to periplasm) | Thiamin [extracellular space] <=> Thiamin [periplasm] | several | - | - | -
Deoxyguanosine transport via diffusion (extracellular to periplasm) | Deoxyguanosine [extracellular space] <=> Deoxyguanosine [periplasm] | several | - | - | -
L-ascorbate transport via diffusion (extracellular to periplasm) | L-Ascorbate [extracellular space] <=> L-Ascorbate [periplasm] | several | - | - | -
D-gluconate transport via diffusion (extracellular to periplasm) | D-Gluconate [extracellular space] <=> D-Gluconate [periplasm] | several | - | - | -
H2s transport via diffusion (extracellular to periplasm) | Hydrogen sulfide [extracellular space] <=> Hydrogen sulfide [periplasm] | several | - | - | -
L-methionine transport via diffusion (extracellular to periplasm) | L-Methionine [extracellular space] <=> L-Methionine [periplasm] | several | - | - | -
Uracil transport via diffusion (extracellular to periplasm) | Uracil [extracellular space] <=> Uracil [periplasm] | several | - | - | -
Shikimate transport via diffusion (extracellular to periplasm) | Shikimate [extracellular space] <=> Shikimate [periplasm] | several | - | - | -
D-methionine transport via diffusion (extracellular to periplasm) | D-Methionine [extracellular space] <=> D-Methionine [periplasm] | several | - | - | -
Oxygen transport via diffusion (extracellular to periplasm) | O2 [extracellular space] <=> O2 [periplasm] | several | - | G_PA_s0001 | -
L-serine transport via diffusion (extracellular to periplasm) | L-Serine [extracellular space] <=> L-Serine [periplasm] | several | - | - | -
Ornithine transport via diffusion (extracellular to periplasm) | Ornithine [extracellular space] <=> Ornithine [periplasm] | several | - | - | -
Butyrate transport via diffusion (extracellular to periplasm) | Butyrate (n-C4:0) [extracellular space] <=> Butyrate (n-C4:0) [periplasm] | several | - | - | -
Glycerol-3-phosphate transport via diffusion (extracellular to periplasm) | Glycerol 3-phosphate [extracellular space] <=> Glycerol 3-phosphate [periplasm] | several | - | G_PA14_69130 | -
D-Alanine transport via diffusion (extracellular to periplasm) | D-Alanine [extracellular space] <=> D-Alanine [periplasm] | several | - | - | -
Nitrate transport via diffusion (extracellular to periplasm) | Nitrate [extracellular space] <=> Nitrate [periplasm] | several | - | - | -
Glycolate transport via diffusion (extracellular to periplasm) | Glycolate [periplasm] => Glycolate [extracellular space] | several | - | - | -
Hydrogen peroxide transport via diffusion (external) | H2O2 [extracellular space] <=> Hydrogen peroxide [periplasm] | several | - | - | -
Tyramine transport via diffusion (extracellular to periplasm) | Tyramine [extracellular space] <=> Tyramine [periplasm] | several | - | - | -
Acetoacetate transport via diffusion (extracellular to periplasm) | Acetoacetate [extracellular space] <=> Acetoacetate [periplasm] | several | - | - | -
Beta-alanine transport via diffusion (extracellular to periplasm) | Beta-Alanine [extracellular space] <=> Beta-Alanine [periplasm] | several | - | - | -
D-fructose transport via diffusion (extracellular to periplasm) | D-Fructose [extracellular space] <=> D-Fructose [periplasm] | several | - | G_PA14_23030 or G_PA14_23030 | -
Putrescine transport via diffusion (extracellular to periplasm) | Putrescine [extracellular space] <=> Putrescine [periplasm] | several | - | - | -
Spermidine transport via diffusion (extracellular to periplasm) | Spermidine [extracellular space] <=> Spermidine [periplasm] | several | - | - | -
Sucrose transport transport via diffusion (extracellular to periplasm) | Sucrose [extracellular space] <=> Sucrose [periplasm] | several | - | - | -